Glycerophospholipid Metabolism in Escherichia coli str. K-12 substr. MG1655 (part 1 of 3)
Subsystem of iML1515_TGECKO (SchubertP/DeleteriousGenes), a genome-scale metabolic model of Escherichia coli str. K-12 substr. MG1655. It holds 281 reactions and 23 genes.

- Sn-Glycero-3-phosphocholine + H2O + 2.2923 Glycerophosphodiester phosphodiesterase, cytoplasmic -> Choline + Glycerol 3-phosphate + H+ + flux forward coupling for R_GPDDA1 in the cytosol. Glycerophosphodiester phosphodiesterase (Glycerophosphocholine) (EC 3.1.4.2, 3.1.4.46), encoded by ugpQ [b3449].
- CDP-1,2-dioctadecanoylglycerol + Glycerol 3-phosphate + 1.01452 CDP-diacylglycerol--glycerol-3-phosphate 3-phosphatidyltransferase -> CMP + H+ + Phosphatidylglycerophosphate (dioctadecanoyl, n-C18:0) + flux forward coupling for R_PGSA180 in the cytosol. Phosphatidylglycerol synthase (n-C18:0) (EC 2.7.8.5), encoded by pgsA [b1912].
- H2O [cytosol] + Phosphatidylglycerophosphate (dioctadecanoyl, n-C18:0) [cytosol] + 0.675207 Phosphatidylglycerophosphatase A [periplasm] -> Phosphatidylglycerol (dioctadecanoyl, n-C18:0) [cytosol] + Phosphate [cytosol] + flux forward coupling for R_PGPP180 [cytosol]. Phosphatidylglycerol phosphate phosphatase (n-C18:0) (iso1) (EC 3.1.3.27), encoded by pgpA [b0418].
- 2-Acyl-sn-glycero-3-phosphoglycerol (n-C18:0) + Phosphatidylglycerol (dioctadecanoyl, n-C18:0) + 1.03269 Lysophospholipase L2 -> Acyl phosphatidylglycerol (n-C18:0) + Glycerophosphoglycerol + flux forward coupling for R_LPLIPAL2ATG180 in the cytosol. Lysophospholipase L2 (acyltransferase, 2-acyl-glycerophosphoglycerol, n-C18:0), encoded by pldB [b3825].
- Glycerophosphoglycerol + H2O + 2.39055 Glycerophosphodiester phosphodiesterase, cytoplasmic -> Glycerol 3-phosphate + Glycerol + H+ + flux forward coupling for R_GPDDA4 in the cytosol. Glycerophosphodiester phosphodiesterase (Glycerophosphoglycerol) (EC 3.1.4.46), encoded by ugpQ [b3449].
- Glycerol 3-phosphate + Cis-tetradec-7-enoyl-[acyl-carrier protein] (n-C14:1) + 1.57657 Glycerol-3-phosphate acyltransferase -> 1-tetradec-7-enoyl-sn-glycerol 3-phosphate + Acyl carrier protein in the cytosol. Glycerol-3-phosphate acyltransferase (C14:1) (EC 2.3.1.15), encoded by plsB [b4041].
- 1-tetradec-7-enoyl-sn-glycerol 3-phosphate + Cis-tetradec-7-enoyl-[acyl-carrier protein] (n-C14:1) + 1.14795 1-acyl-sn-glycerol-3-phosphate acyltransferase -> Acyl carrier protein + 1,2-ditetradec-7-enoyl-sn-glycerol 3-phosphate in the cytosol. 1-tetradec-7-enoyl-sn-glycerol 3-phosphate O-acyltransferase (n-C14:1) (EC 2.3.1.51), encoded by plsC [b3018].
- CTP + H+ + 1,2-ditetradec-7-enoyl-sn-glycerol 3-phosphate + 8.14659 Phosphatidate cytidylyltransferase -> CDP-1,2-ditetradec-7-enoylglycerol + Diphosphate + flux forward coupling for R_DASYN141 in the cytosol. CDP-diacylglycerol synthetase (n-C14:1) (EC 2.7.7.41), encoded by cdsA [b0175].
- CDP-1,2-ditetradec-7-enoylglycerol + H2O + 2.31151 CDP-diacylglycerol pyrophosphatase -> CMP + 2 H+ + 1,2-ditetradec-7-enoyl-sn-glycerol 3-phosphate + flux forward coupling for R_CDAPPA141 in the cytosol. CDP-Diacylglycerol pyrophostatase (n-C14:1) (EC 3.6.1.26), encoded by cdh [b3918].
- H2O + 1,2-ditetradec-7-enoyl-sn-glycerol 3-phosphate + 0.455961 Phosphatidylglycerophosphatase B -> 1,2-Diacyl-sn-glycerol (ditetradec-7-enoyl, n-C14:1) + Phosphate + flux forward coupling for R_PAPA141 in the cytosol. Phosphatidate phosphatase (n-C14:1), encoded by pgpB [b1278].
- 1,2-Diacyl-sn-glycerol (ditetradec-7-enoyl, n-C14:1) + ATP + 4.01437 Diacylglycerol kinase -> ADP + H+ + 1,2-ditetradec-7-enoyl-sn-glycerol 3-phosphate + flux forward coupling for R_DAGK141 in the cytosol. Diacylglycerol kinase (n-C14:1), encoded by dgkA [b4042].
- CDP-1,2-ditetradec-7-enoylglycerol + Glycerol 3-phosphate + 1.01452 CDP-diacylglycerol--glycerol-3-phosphate 3-phosphatidyltransferase -> CMP + H+ + Phosphatidylglycerophosphate (ditetradec-7-enoyl, n-C14:1) + flux forward coupling for R_PGSA141 in the cytosol. Phosphatidylglycerol synthase (n-C14:1), encoded by pgsA [b1912].
- H2O [cytosol] + Phosphatidylglycerophosphate (ditetradec-7-enoyl, n-C14:1) [cytosol] + 0.675207 Phosphatidylglycerophosphatase A [periplasm] -> Phosphatidylglycerol (ditetradec-7-enoyl, n-C14:1) [cytosol] + Phosphate [cytosol] + flux forward coupling for R_PGPP141 [cytosol]. Phosphatidylglycerol phosphate phosphatase (n-C14:1) (iso1), encoded by pgpA [b0418].
- 2-Acyl-sn-glycero-3-phosphoglycerol (n-C14:1) + Phosphatidylglycerol (ditetradec-7-enoyl, n-C14:1) + 1.03269 Lysophospholipase L2 -> Acyl phosphatidylglycerol (n-C14:1) + Glycerophosphoglycerol + flux forward coupling for R_LPLIPAL2ATG141 in the cytosol. Lysophospholipase L2 (acyltransferase, 2-acyl-glycerophosphoglycerol, n-C14:1), encoded by pldB [b3825].
- 2-Acyl-sn-glycero-3-phosphoethanolamine (n-C14:1) + Phosphatidylglycerol (ditetradec-7-enoyl, n-C14:1) + 1.03269 Lysophospholipase L2 -> Acyl phosphatidylglycerol (n-C14:1) + Sn-Glycero-3-phosphoethanolamine + flux forward coupling for R_LPLIPAL2ATE141 in the cytosol. Lysophospholipase L2 (acyltransferase, 2-acyl-glycerophosphoethanolamine, n-C14:1), encoded by pldB [b3825].
- Sn-Glycero-3-phosphoethanolamine + H2O + 2.93576 Glycerophosphodiester phosphodiesterase, cytoplasmic -> Ethanolamine + Glycerol 3-phosphate + H+ + flux forward coupling for R_GPDDA2 in the cytosol. Glycerophosphodiester phosphodiesterase (Glycerophosphoethanolamine) (EC 3.1.4.2, 3.1.4.46), encoded by ugpQ [b3449].
- Glycerol 3-phosphate + Cis-octadec-11-enoyl-[acyl-carrier protein] (n-C18:1) + 1.57657 Glycerol-3-phosphate acyltransferase -> 1-octadec-11-enoyl-sn-glycerol 3-phosphate + Acyl carrier protein in the cytosol. Glycerol-3-phosphate acyltransferase (C18:1) (EC 2.3.1.15), encoded by plsB [b4041].
- 1-octadec-11-enoyl-sn-glycerol 3-phosphate + Cis-octadec-11-enoyl-[acyl-carrier protein] (n-C18:1) + 1.14795 1-acyl-sn-glycerol-3-phosphate acyltransferase -> Acyl carrier protein + 1,2-dioctadec-11-enoyl-sn-glycerol 3-phosphate in the cytosol. 1-octadec-7-enoyl-sn-glycerol 3-phosphate O-acyltransferase (n-C18:1) (EC 2.3.1.51), encoded by plsC [b3018].
- CTP + H+ + 1,2-dioctadec-11-enoyl-sn-glycerol 3-phosphate + 8.14659 Phosphatidate cytidylyltransferase -> CDP-1,2-dioctadec-11-enoylglycerol + Diphosphate + flux forward coupling for R_DASYN181 in the cytosol. CDP-diacylglycerol synthetase (n-C18:1) (EC 2.7.7.41), encoded by cdsA [b0175].
- CDP-1,2-dioctadec-11-enoylglycerol + H2O + 2.31151 CDP-diacylglycerol pyrophosphatase -> CMP + 2 H+ + 1,2-dioctadec-11-enoyl-sn-glycerol 3-phosphate + flux forward coupling for R_CDAPPA181 in the cytosol. CDP-Diacylglycerol pyrophostatase (n-C18:1) (EC 3.6.1.26), encoded by cdh [b3918].
- H2O + 1,2-dioctadec-11-enoyl-sn-glycerol 3-phosphate + 0.455961 Phosphatidylglycerophosphatase B -> 1,2-Diacyl-sn-glycerol (dioctadec-11-enoyl, n-C18:1) + Phosphate + flux forward coupling for R_PAPA181 in the cytosol. Phosphatidate phosphatase (n-C18:1), encoded by pgpB [b1278].
- 1,2-Diacyl-sn-glycerol (dioctadec-11-enoyl, n-C18:1) + ATP + 4.01437 Diacylglycerol kinase -> ADP + H+ + 1,2-dioctadec-11-enoyl-sn-glycerol 3-phosphate + flux forward coupling for R_DAGK181 in the cytosol. Diacylglycerol kinase (n-C18:1), encoded by dgkA [b4042].
- CDP-1,2-dioctadec-11-enoylglycerol + Glycerol 3-phosphate + 1.01452 CDP-diacylglycerol--glycerol-3-phosphate 3-phosphatidyltransferase -> CMP + H+ + Phosphatidylglycerophosphate (dioctadec-11-enoyl, n-C18:1) + flux forward coupling for R_PGSA181 in the cytosol. Phosphatidylglycerol synthase (n-C18:1) (EC 2.7.8.5), encoded by pgsA [b1912].
- H2O [cytosol] + Phosphatidylglycerophosphate (dioctadec-11-enoyl, n-C18:1) [cytosol] + 0.675207 Phosphatidylglycerophosphatase A [periplasm] -> Phosphatidylglycerol (dioctadec-11-enoyl, n-C18:1) [cytosol] + Phosphate [cytosol] + flux forward coupling for R_PGPP181 [cytosol]. Phosphatidylglycerol phosphate phosphatase (n-C18:1) (iso1) (EC 3.1.3.27), encoded by pgpA [b0418].
- 2-Acyl-sn-glycero-3-phosphoglycerol (n-C18:1) + Phosphatidylglycerol (dioctadec-11-enoyl, n-C18:1) + 1.03269 Lysophospholipase L2 -> Acyl phosphatidylglycerol (n-C18:1) + Glycerophosphoglycerol + flux forward coupling for R_LPLIPAL2ATG181 in the cytosol. Lysophospholipase L2 (acyltransferase, 2-acyl-glycerophosphoglycerol, n-C18:1), encoded by pldB [b3825].
- 2-Acyl-sn-glycero-3-phosphoethanolamine (n-C18:1) + Phosphatidylglycerol (dioctadec-11-enoyl, n-C18:1) + 1.03269 Lysophospholipase L2 -> Acyl phosphatidylglycerol (n-C18:1) + Sn-Glycero-3-phosphoethanolamine + flux forward coupling for R_LPLIPAL2ATE181 in the cytosol. Lysophospholipase L2 (acyltransferase, 2-acyl-glycerophosphoethanolamine, n-C18:1), encoded by pldB [b3825].
- 2 S-Adenosyl-L-methionine + Phosphatidylglycerol (dioctadec-11-enoyl, n-C18:1) + 53.6129 Cyclopropane-fatty-acyl-phospholipid synthase -> 2 S-Adenosyl-L-homocysteine + Cyclopropane phosphatidylglycerol (dioctadec-11,12-cyclo-anoyl, n-C18:0 cyclo) + 2 H+ + flux forward coupling for R_CFAS180G in the cytosol. Cyclopropane fatty acid synthase (Phosphatidylglycerol, n-C18:0) (EC 2.1.1.79), encoded by cfa [b1661].
- H2O + Phosphatidylglycerophosphate (dioctadec-11-enoyl, n-C18:1) + 0.455961 Phosphatidylglycerophosphatase B -> Phosphatidylglycerol (dioctadec-11-enoyl, n-C18:1) + Phosphate + flux forward coupling for R_PGPP181 in the cytosol. Phosphatidylglycerol phosphate phosphatase (n-C18:1) (iso2) (EC 3.1.3.27), encoded by pgpB [b1278].
- CDP-1,2-dioctadec-11-enoylglycerol + L-Serine + 2.26556 CDP-diacylglycerol--serine O-phosphatidyltransferase -> CMP + H+ + Phosphatidylserine (dioctadec-11-enoyl, n-C18:1) + flux forward coupling for R_PSSA181 in the cytosol. Phosphatidylserine syntase (n-C18:1) (EC 2.7.8.8), encoded by pssA [b2585].
- H+ + Phosphatidylserine (dioctadec-11-enoyl, n-C18:1) + 3.68259 Phosphatidylserine decarboxylase proenzyme -> CO2 + Phosphatidylethanolamine (dioctadec-11-enoyl, n-C18:1) + flux forward coupling for R_PSD181 in the cytosol. Phosphatidylserine decarboxylase (n-C18:1) (EC 4.1.1.65), encoded by psd [b4160].
- 2 S-Adenosyl-L-methionine + Phosphatidylethanolamine (dioctadec-11-enoyl, n-C18:1) + 53.6129 Cyclopropane-fatty-acyl-phospholipid synthase -> 2 S-Adenosyl-L-homocysteine + Cyclopropane phosphatidylethanolamine (dioctadec-11,12-cyclo-anoyl, n-C18:0 cyclo) + 2 H+ + flux forward coupling for R_CFAS180E in the cytosol. Cyclopropane fatty acid synthase (Phosphatidylethanolamine, n-C18:0) (EC 2.1.1.79), encoded by cfa [b1661].
- Glycerol 3-phosphate + Myristoyl-ACP (n-C14:0ACP) + 1.57657 Glycerol-3-phosphate acyltransferase -> 1-tetradecanoyl-sn-glycerol 3-phosphate + Acyl carrier protein in the cytosol. Glycerol-3-phosphate acyltransferase (C14:0) (EC 2.3.1.15), encoded by plsB [b4041].
- 1-tetradecanoyl-sn-glycerol 3-phosphate + Myristoyl-ACP (n-C14:0ACP) + 1.14795 1-acyl-sn-glycerol-3-phosphate acyltransferase -> Acyl carrier protein + 1,2-ditetradecanoyl-sn-glycerol 3-phosphate in the cytosol. 1-tetradecanoyl-sn-glycerol 3-phosphate O-acyltransferase (n-C14:0) (EC 2.3.1.51), encoded by plsC [b3018].
- CTP + H+ + 1,2-ditetradecanoyl-sn-glycerol 3-phosphate + 8.14659 Phosphatidate cytidylyltransferase -> CDP-1,2-ditetradecanoylglycerol + Diphosphate + flux forward coupling for R_DASYN140 in the cytosol. CDP-diacylglycerol synthetase (n-C14:0) (EC 2.7.7.41), encoded by cdsA [b0175].
- CDP-1,2-ditetradecanoylglycerol + L-Serine + 2.26556 CDP-diacylglycerol--serine O-phosphatidyltransferase -> CMP + H+ + Phosphatidylserine (ditetradecanoyl, n-C14:0) + flux forward coupling for R_PSSA140 in the cytosol. Phosphatidylserine syntase (n-C14:0), encoded by pssA [b2585].
- H+ + Phosphatidylserine (ditetradecanoyl, n-C14:0) + 3.68259 Phosphatidylserine decarboxylase proenzyme -> CO2 + Phosphatidylethanolamine (ditetradecanoyl, n-C14:0) + flux forward coupling for R_PSD140 in the cytosol. Phosphatidylserine decarboxylase (n-C14:0), encoded by psd [b4160].
- CDP-1,2-ditetradecanoylglycerol + H2O + 2.31151 CDP-diacylglycerol pyrophosphatase -> CMP + 2 H+ + 1,2-ditetradecanoyl-sn-glycerol 3-phosphate + flux forward coupling for R_CDAPPA140 in the cytosol. CDP-Diacylglycerol pyrophostatase (n-C14:0) (EC 3.6.1.26), encoded by cdh [b3918].
- H2O + 1,2-ditetradecanoyl-sn-glycerol 3-phosphate + 0.455961 Phosphatidylglycerophosphatase B -> 1,2-Diacyl-sn-glycerol (ditetradecanoyl, n-C14:0) + Phosphate + flux forward coupling for R_PAPA140 in the cytosol. Phosphatidate phosphatase (n-C14:0), encoded by pgpB [b1278].
- 1,2-Diacyl-sn-glycerol (ditetradecanoyl, n-C14:0) + ATP + 4.01437 Diacylglycerol kinase -> ADP + H+ + 1,2-ditetradecanoyl-sn-glycerol 3-phosphate + flux forward coupling for R_DAGK140 in the cytosol. Diacylglycerol kinase (n-C14:0), encoded by dgkA [b4042].
- CDP-1,2-ditetradecanoylglycerol + Glycerol 3-phosphate + 1.01452 CDP-diacylglycerol--glycerol-3-phosphate 3-phosphatidyltransferase -> CMP + H+ + Phosphatidylglycerophosphate (ditetradecanoyl, n-C14:0) + flux forward coupling for R_PGSA140 in the cytosol. Phosphatidylglycerol synthase (n-C14:0), encoded by pgsA [b1912].
- H2O [cytosol] + Phosphatidylglycerophosphate (ditetradecanoyl, n-C14:0) [cytosol] + 0.675207 Phosphatidylglycerophosphatase A [periplasm] -> Phosphatidylglycerol (ditetradecanoyl, n-C14:0) [cytosol] + Phosphate [cytosol] + flux forward coupling for R_PGPP140 [cytosol]. Phosphatidylglycerol phosphate phosphatase (n-C14:0) (iso1), encoded by pgpA [b0418].
- 2-Acyl-sn-glycero-3-phosphoglycerol (n-C14:0) + Phosphatidylglycerol (ditetradecanoyl, n-C14:0) + 1.03269 Lysophospholipase L2 -> Acyl phosphatidylglycerol (n-C14:0) + Glycerophosphoglycerol + flux forward coupling for R_LPLIPAL2ATG140 in the cytosol. Lysophospholipase L2 (acyltransferase, 2-acyl-glycerophosphoglycerol, n-C14:0), encoded by pldB [b3825].
- 2-Acyl-sn-glycero-3-phosphoethanolamine (n-C14:0) + Phosphatidylglycerol (ditetradecanoyl, n-C14:0) + 1.03269 Lysophospholipase L2 -> Acyl phosphatidylglycerol (n-C14:0) + Sn-Glycero-3-phosphoethanolamine + flux forward coupling for R_LPLIPAL2ATE140 in the cytosol. Lysophospholipase L2 (acyltransferase, 2-acyl-glycerophosphoethanolamine, n-C14:0), encoded by pldB [b3825].
- H2O + Phosphatidylglycerophosphate (ditetradecanoyl, n-C14:0) + 0.455961 Phosphatidylglycerophosphatase B -> Phosphatidylglycerol (ditetradecanoyl, n-C14:0) + Phosphate + flux forward coupling for R_PGPP140 in the cytosol. Phosphatidylglycerol phosphate phosphatase (n-C14:0) (iso2), encoded by pgpB [b1278].
- Glycerol 3-phosphate + Palmitoyl-ACP (n-C16:0ACP) + 0.50882 Glycerol-3-phosphate acyltransferase -> 1-hexadecanoyl-sn-glycerol 3-phosphate + Acyl carrier protein in the cytosol. Glycerol-3-phosphate acyltransferase (C16:0) (EC 2.3.1.15), encoded by plsB [b4041].
- 1-hexadecanoyl-sn-glycerol 3-phosphate + Palmitoyl-ACP (n-C16:0ACP) + 0.0339427 1-acyl-sn-glycerol-3-phosphate acyltransferase -> Acyl carrier protein + 1,2-dihexadecanoyl-sn-glycerol 3-phosphate in the cytosol. 1-hexadecanoyl-sn-glycerol 3-phosphate O-acyltransferase (n-C16:0) (EC 2.3.1.51), encoded by plsC [b3018].
- CTP + H+ + 1,2-dihexadecanoyl-sn-glycerol 3-phosphate + 0.0401214 Phosphatidate cytidylyltransferase -> CDP-1,2-dihexadecanoylglycerol + Diphosphate + flux forward coupling for R_DASYN160 in the cytosol. CDP-diacylglycerol synthetase (n-C16:0) (EC 2.7.7.41), encoded by cdsA [b0175].
- CDP-1,2-dihexadecanoylglycerol + H2O + 2.31151 CDP-diacylglycerol pyrophosphatase -> CMP + 2 H+ + 1,2-dihexadecanoyl-sn-glycerol 3-phosphate + flux forward coupling for R_CDAPPA160 in the cytosol. CDP-Diacylglycerol pyrophostatase (n-C16:0) (EC 3.6.1.26), encoded by cdh [b3918].
- H2O + 1,2-dihexadecanoyl-sn-glycerol 3-phosphate + 0.455961 Phosphatidylglycerophosphatase B -> 1,2-Diacyl-sn-glycerol (dihexadecanoyl, n-C16:0) + Phosphate + flux forward coupling for R_PAPA160 in the cytosol. Phosphatidate phosphatase (n-C16:0) (EC 3.1.3.4), encoded by pgpB [b1278].
- 1,2-Diacyl-sn-glycerol (dihexadecanoyl, n-C16:0) + ATP + 4.01437 Diacylglycerol kinase -> ADP + H+ + 1,2-dihexadecanoyl-sn-glycerol 3-phosphate + flux forward coupling for R_DAGK160 in the cytosol. Diacylglycerol kinase (n-C16:0) (EC 2.7.1.107), encoded by dgkA [b4042].
- CDP-1,2-dihexadecanoylglycerol + Glycerol 3-phosphate + 1.01452 CDP-diacylglycerol--glycerol-3-phosphate 3-phosphatidyltransferase -> CMP + H+ + Phosphatidylglycerophosphate (dihexadecanoyl, n-C16:0) + flux forward coupling for R_PGSA160 in the cytosol. Phosphatidylglycerol synthase (n-C16:0) (EC 2.7.8.5), encoded by pgsA [b1912].
- H2O [cytosol] + Phosphatidylglycerophosphate (dihexadecanoyl, n-C16:0) [cytosol] + 0.675207 Phosphatidylglycerophosphatase A [periplasm] -> Phosphatidylglycerol (dihexadecanoyl, n-C16:0) [cytosol] + Phosphate [cytosol] + flux forward coupling for R_PGPP160 [cytosol]. Phosphatidylglycerol phosphate phosphatase (n-C16:0) (iso1) (EC 3.1.3.27), encoded by pgpA [b0418].
- 2-Acyl-sn-glycero-3-phosphoglycerol (n-C16:0) + Phosphatidylglycerol (dihexadecanoyl, n-C16:0) + 1.03269 Lysophospholipase L2 -> Acyl phosphatidylglycerol (n-C16:0) + Glycerophosphoglycerol + flux forward coupling for R_LPLIPAL2ATG160 in the cytosol. Lysophospholipase L2 (acyltransferase, 2-acyl-glycerophosphoglycerol, n-C16:0), encoded by pldB [b3825].
- 2-Acyl-sn-glycero-3-phosphoethanolamine (n-C16:0) + Phosphatidylglycerol (dihexadecanoyl, n-C16:0) + 1.03269 Lysophospholipase L2 -> Acyl phosphatidylglycerol (n-C16:0) + Sn-Glycero-3-phosphoethanolamine + flux forward coupling for R_LPLIPAL2ATE160 in the cytosol. Lysophospholipase L2 (acyltransferase, 2-acyl-glycerophosphoethanolamine, n-C16:0), encoded by pldB [b3825].
- H2O + Phosphatidylglycerophosphate (dihexadecanoyl, n-C16:0) + 0.455961 Phosphatidylglycerophosphatase B -> Phosphatidylglycerol (dihexadecanoyl, n-C16:0) + Phosphate + flux forward coupling for R_PGPP160 in the cytosol. Phosphatidylglycerol phosphate phosphatase (n-C16:0) (iso2) (EC 3.1.3.27), encoded by pgpB [b1278].
- CDP-1,2-dihexadecanoylglycerol + L-Serine + 0.509645 CDP-diacylglycerol--serine O-phosphatidyltransferase -> CMP + H+ + Phosphatidylserine (dihexadecanoyl, n-C16:0) + flux forward coupling for R_PSSA160 in the cytosol. Phosphatidylserine syntase (n-C16:0) (EC 2.7.8.8), encoded by pssA [b2585].
- H+ + Phosphatidylserine (dihexadecanoyl, n-C16:0) + 1.89824 Phosphatidylserine decarboxylase proenzyme -> CO2 + Phosphatidylethanolamine (dihexadecanoyl, n-C16:0) + flux forward coupling for R_PSD160 in the cytosol. Phosphatidylserine decarboxylase (n-C16:0) (EC 4.1.1.65), encoded by psd [b4160].
- Glycerol 3-phosphate + Cis-hexadec-9-enoyl-[acyl-carrier protein] (n-C16:1) + 0.50882 Glycerol-3-phosphate acyltransferase -> 1-hexadec-9-enoyl-sn-glycerol 3-phosphate + Acyl carrier protein in the cytosol. Glycerol-3-phosphate acyltransferase (C16:1) (EC 2.3.1.15), encoded by plsB [b4041].
- 1-hexadec-9-enoyl-sn-glycerol 3-phosphate + Cis-hexadec-9-enoyl-[acyl-carrier protein] (n-C16:1) + 0.0339427 1-acyl-sn-glycerol-3-phosphate acyltransferase -> Acyl carrier protein + 1,2-dihexadec-9-enoyl-sn-glycerol 3-phosphate in the cytosol. 1-hexadec-7-enoyl-sn-glycerol 3-phosphate O-acyltransferase (n-C16:1) (EC 2.3.1.51), encoded by plsC [b3018].
- CTP + H+ + 1,2-dihexadec-9-enoyl-sn-glycerol 3-phosphate + 0.0401214 Phosphatidate cytidylyltransferase -> CDP-1,2-dihexadec-9-enoylglycerol + Diphosphate + flux forward coupling for R_DASYN161 in the cytosol. CDP-diacylglycerol synthetase (n-C16:1) (EC 2.7.7.41), encoded by cdsA [b0175].
- CDP-1,2-dihexadec-9-enoylglycerol + H2O + 2.31151 CDP-diacylglycerol pyrophosphatase -> CMP + 2 H+ + 1,2-dihexadec-9-enoyl-sn-glycerol 3-phosphate + flux forward coupling for R_CDAPPA161 in the cytosol. CDP-Diacylglycerol pyrophostatase (n-C16:1) (EC 3.6.1.26), encoded by cdh [b3918].
- H2O + 1,2-dihexadec-9-enoyl-sn-glycerol 3-phosphate + 0.455961 Phosphatidylglycerophosphatase B -> 1,2-Diacyl-sn-glycerol (dihexadec-9-enoyl, n-C16:1) + Phosphate + flux forward coupling for R_PAPA161 in the cytosol. Phosphatidate phosphatase (n-C16:1), encoded by pgpB [b1278].
- 1,2-Diacyl-sn-glycerol (dihexadec-9-enoyl, n-C16:1) + ATP + 4.01437 Diacylglycerol kinase -> ADP + H+ + 1,2-dihexadec-9-enoyl-sn-glycerol 3-phosphate + flux forward coupling for R_DAGK161 in the cytosol. Diacylglycerol kinase (n-C16:1), encoded by dgkA [b4042].
- CDP-1,2-dihexadec-9-enoylglycerol + L-Serine + 0.509645 CDP-diacylglycerol--serine O-phosphatidyltransferase -> CMP + H+ + Phosphatidylserine (dihexadec-9-enoyl, n-C16:1) + flux forward coupling for R_PSSA161 in the cytosol. Phosphatidylserine syntase (n-C16:1) (EC 2.7.8.8), encoded by pssA [b2585].
- H+ + Phosphatidylserine (dihexadec-9-enoyl, n-C16:1) + 1.89824 Phosphatidylserine decarboxylase proenzyme -> CO2 + Phosphatidylethanolamine (dihexadec-9enoyl, n-C16:1) + flux forward coupling for R_PSD161 in the cytosol. Phosphatidylserine decarboxylase (n-C16:1) (EC 4.1.1.65), encoded by psd [b4160].
- 2 S-Adenosyl-L-methionine + Phosphatidylethanolamine (dihexadec-9enoyl, n-C16:1) + 53.6129 Cyclopropane-fatty-acyl-phospholipid synthase -> 2 S-Adenosyl-L-homocysteine + Cyclopropane phosphatidylethanolamine (dihexadec-9,10-cyclo-anoyl, n-C16:0 cyclo) + 2 H+ + flux forward coupling for R_CFAS160E in the cytosol. Cyclopropane fatty acid synthase (Phosphatidylethanolamine, n-C16:0) (EC 2.1.1.79), encoded by cfa [b1661].
- CDP-1,2-dihexadec-9-enoylglycerol + Glycerol 3-phosphate + 1.01452 CDP-diacylglycerol--glycerol-3-phosphate 3-phosphatidyltransferase -> CMP + H+ + Phosphatidylglycerophosphate (dihexadec-9-enoyl, n-C16:1) + flux forward coupling for R_PGSA161 in the cytosol. Phosphatidylglycerol synthase (n-C16:1) (EC 2.7.8.5), encoded by pgsA [b1912].
- H2O [cytosol] + Phosphatidylglycerophosphate (dihexadec-9-enoyl, n-C16:1) [cytosol] + 0.675207 Phosphatidylglycerophosphatase A [periplasm] -> Phosphatidylglycerol (dihexadec-9-enoyl, n-C16:1) [cytosol] + Phosphate [cytosol] + flux forward coupling for R_PGPP161 [cytosol]. Phosphatidylglycerol phosphate phosphatase (n-C16:1) (iso1) (EC 3.1.3.27), encoded by pgpA [b0418].
- 2-Acyl-sn-glycero-3-phosphoglycerol (n-C16:1) + Phosphatidylglycerol (dihexadec-9-enoyl, n-C16:1) + 1.03269 Lysophospholipase L2 -> Acyl phosphatidylglycerol (n-C16:1) + Glycerophosphoglycerol + flux forward coupling for R_LPLIPAL2ATG161 in the cytosol. Lysophospholipase L2 (acyltransferase, 2-acyl-glycerophosphoglycerol, n-C16:1), encoded by pldB [b3825].
- 2 S-Adenosyl-L-methionine + Phosphatidylglycerol (dihexadec-9-enoyl, n-C16:1) + 53.6129 Cyclopropane-fatty-acyl-phospholipid synthase -> 2 S-Adenosyl-L-homocysteine + Cyclopropane phosphatidylglycerol (dihexadec-9,10-cyclo-anoyl, n-C16:0 cyclo) + 2 H+ + flux forward coupling for R_CFAS160G in the cytosol. Cyclopropane fatty acid synthase (Phosphatidylglycerol, n-C16:0) (EC 2.1.1.79), encoded by cfa [b1661].
- 2-Acyl-sn-glycero-3-phosphoethanolamine (n-C16:1) + Phosphatidylglycerol (dihexadec-9-enoyl, n-C16:1) + 1.03269 Lysophospholipase L2 -> Acyl phosphatidylglycerol (n-C16:1) + Sn-Glycero-3-phosphoethanolamine + flux forward coupling for R_LPLIPAL2ATE161 in the cytosol. Lysophospholipase L2 (acyltransferase, 2-acyl-glycerophosphoethanolamine, n-C16:1), encoded by pldB [b3825].
- H2O + Phosphatidylglycerophosphate (dihexadec-9-enoyl, n-C16:1) + 0.455961 Phosphatidylglycerophosphatase B -> Phosphatidylglycerol (dihexadec-9-enoyl, n-C16:1) + Phosphate + flux forward coupling for R_PGPP161 in the cytosol. Phosphatidylglycerol phosphate phosphatase (n-C16:1) (iso2) (EC 3.1.3.27), encoded by pgpB [b1278].
- Glycerol 3-phosphate + Octadecanoyl-ACP (n-C18:0ACP) + 1.57657 Glycerol-3-phosphate acyltransferase -> 1-octadecanoyl-sn-glycerol 3-phosphate + Acyl carrier protein in the cytosol. Glycerol-3-phosphate acyltransferase (C18:0) (EC 2.3.1.15), encoded by plsB [b4041].
- 1-octadecanoyl-sn-glycerol 3-phosphate + Octadecanoyl-ACP (n-C18:0ACP) + 1.14795 1-acyl-sn-glycerol-3-phosphate acyltransferase -> Acyl carrier protein + 1,2-dioctadecanoyl-sn-glycerol 3-phosphate in the cytosol. 1-octadecanoyl-sn-glycerol 3-phosphate O-acyltransferase (n-C18:0) (EC 2.3.1.51), encoded by plsC [b3018].
- CTP + H+ + 1,2-dioctadecanoyl-sn-glycerol 3-phosphate + 8.14659 Phosphatidate cytidylyltransferase -> CDP-1,2-dioctadecanoylglycerol + Diphosphate + flux forward coupling for R_DASYN180 in the cytosol. CDP-diacylglycerol synthetase (n-C18:0) (EC 2.7.7.41), encoded by cdsA [b0175].
- CDP-1,2-dioctadecanoylglycerol + L-Serine + 2.26556 CDP-diacylglycerol--serine O-phosphatidyltransferase -> CMP + H+ + Phosphatidylserine (dioctadecanoyl, n-C18:0) + flux forward coupling for R_PSSA180 in the cytosol. Phosphatidylserine syntase (n-C18:0) (EC 2.7.8.8), encoded by pssA [b2585].
- H+ + Phosphatidylserine (dioctadecanoyl, n-C18:0) + 3.68259 Phosphatidylserine decarboxylase proenzyme -> CO2 + Phosphatidylethanolamine (dioctadecanoyl, n-C18:0) + flux forward coupling for R_PSD180 in the cytosol. Phosphatidylserine decarboxylase (n-C18:0) (EC 4.1.1.65), encoded by psd [b4160].
- CDP-1,2-dioctadecanoylglycerol + H2O + 2.31151 CDP-diacylglycerol pyrophosphatase -> CMP + 2 H+ + 1,2-dioctadecanoyl-sn-glycerol 3-phosphate + flux forward coupling for R_CDAPPA180 in the cytosol. CDP-Diacylglycerol pyrophostatase (n-C18:0) (EC 3.6.1.26), encoded by cdh [b3918].
- H2O + 1,2-dioctadecanoyl-sn-glycerol 3-phosphate + 0.455961 Phosphatidylglycerophosphatase B -> 1,2-Diacyl-sn-glycerol (dioctadecanoyl, n-C18:0) + Phosphate + flux forward coupling for R_PAPA180 in the cytosol. Phosphatidate phosphatase (n-C18:0), encoded by pgpB [b1278].
- 1,2-Diacyl-sn-glycerol (dioctadecanoyl, n-C18:0) + ATP + 4.01437 Diacylglycerol kinase -> ADP + H+ + 1,2-dioctadecanoyl-sn-glycerol 3-phosphate + flux forward coupling for R_DAGK180 in the cytosol. Diacylglycerol kinase (n-C18:0), encoded by dgkA [b4042].
- Dodecanoyl-ACP (n-C12:0ACP) + Glycerol 3-phosphate + 1.57657 Glycerol-3-phosphate acyltransferase -> 1-dodecanoyl-sn-glycerol 3-phosphate + Acyl carrier protein in the cytosol. Glycerol-3-phosphate acyltransferase (C12:0) (EC 2.3.1.15), encoded by plsB [b4041].
- 1-dodecanoyl-sn-glycerol 3-phosphate + Dodecanoyl-ACP (n-C12:0ACP) + 1.14795 1-acyl-sn-glycerol-3-phosphate acyltransferase -> Acyl carrier protein + 1,2-didodecanoyl-sn-glycerol 3-phosphate in the cytosol. 1-tetradecanoyl-sn-glycerol 3-phosphate O-acyltransferase (n-C12:0) (EC 2.3.1.51), encoded by plsC [b3018].
- H2O + 1,2-didodecanoyl-sn-glycerol 3-phosphate + 0.455961 Phosphatidylglycerophosphatase B -> 1,2-Diacyl-sn-glycerol (didodecanoyl, n-C12:0) + Phosphate + flux forward coupling for R_PAPA120 in the cytosol. Phosphatidate phosphatase (n-C12:0), encoded by pgpB [b1278].
- 1,2-Diacyl-sn-glycerol (didodecanoyl, n-C12:0) + ATP + 4.01437 Diacylglycerol kinase -> ADP + H+ + 1,2-didodecanoyl-sn-glycerol 3-phosphate + flux forward coupling for R_DAGK120 in the cytosol. Diacylglycerol kinase (n-C12:0), encoded by dgkA [b4042].
- CTP + H+ + 1,2-didodecanoyl-sn-glycerol 3-phosphate + 8.14659 Phosphatidate cytidylyltransferase -> CDP-1,2-didodecanoylglycerol + Diphosphate + flux forward coupling for R_DASYN120 in the cytosol. CDP-diacylglycerol synthetase (n-C12:0) (EC 2.7.7.41), encoded by cdsA [b0175].
- CDP-1,2-didodecanoylglycerol + Glycerol 3-phosphate + 1.01452 CDP-diacylglycerol--glycerol-3-phosphate 3-phosphatidyltransferase -> CMP + H+ + Phosphatidylglycerophosphate (didodecanoyl, n-C12:0) + flux forward coupling for R_PGSA120 in the cytosol. Phosphatidylglycerol synthase (n-C12:0) (EC 2.7.8.5), encoded by pgsA [b1912].
- H2O [cytosol] + Phosphatidylglycerophosphate (didodecanoyl, n-C12:0) [cytosol] + 0.675207 Phosphatidylglycerophosphatase A [periplasm] -> Phosphatidylglycerol (didodecanoyl, n-C12:0) [cytosol] + Phosphate [cytosol] + flux forward coupling for R_PGPP120 [cytosol]. Phosphatidylglycerol phosphate phosphatase (n-C14:0) (iso1) (EC 3.1.3.27), encoded by pgpA [b0418].
- 2-Acyl-sn-glycero-3-phosphoglycerol (n-C12:0) + Phosphatidylglycerol (didodecanoyl, n-C12:0) + 1.03269 Lysophospholipase L2 -> Acyl phosphatidylglycerol (n-C12:0) + Glycerophosphoglycerol + flux forward coupling for R_LPLIPAL2ATG120 in the cytosol. Lysophospholipase L2 (acyltransferase, 2-acyl-glycerophosphoglycerol, n-C12:0), encoded by pldB [b3825].
- 2-Acyl-sn-glycero-3-phosphoethanolamine (n-C12:0) + Phosphatidylglycerol (didodecanoyl, n-C12:0) + 1.03269 Lysophospholipase L2 -> Acyl phosphatidylglycerol (n-C12:0) + Sn-Glycero-3-phosphoethanolamine + flux forward coupling for R_LPLIPAL2ATE120 in the cytosol. Lysophospholipase L2 (acyltransferase, 2-acyl-glycerophosphoethanolamine, n-C12:0), encoded by pldB [b3825].
- H2O + Phosphatidylglycerophosphate (didodecanoyl, n-C12:0) + 0.455961 Phosphatidylglycerophosphatase B -> Phosphatidylglycerol (didodecanoyl, n-C12:0) + Phosphate + flux forward coupling for R_PGPP120 in the cytosol. Phosphatidylglycerol phosphate phosphatase (n-C14:0) (iso2) (EC 3.1.3.27), encoded by pgpB [b1278].
- CDP-1,2-didodecanoylglycerol + H2O + 2.31151 CDP-diacylglycerol pyrophosphatase -> CMP + 2 H+ + 1,2-didodecanoyl-sn-glycerol 3-phosphate + flux forward coupling for R_CDAPPA120 in the cytosol. CDP-Diacylglycerol pyrophostatase (n-C12:0) (EC 3.6.1.26), encoded by cdh [b3918].
- CDP-1,2-didodecanoylglycerol + L-Serine + 2.26556 CDP-diacylglycerol--serine O-phosphatidyltransferase -> CMP + H+ + Phosphatidylserine (didodecanoyl, n-C12:0) + flux forward coupling for R_PSSA120 in the cytosol. Phosphatidylserine syntase (n-C12:0) (EC 2.7.8.8), encoded by pssA [b2585].
- H+ + Phosphatidylserine (didodecanoyl, n-C12:0) + 3.68259 Phosphatidylserine decarboxylase proenzyme -> CO2 + Phosphatidylethanolamine (didodecanoyl, n-C12:0) + flux forward coupling for R_PSD120 in the cytosol. Phosphatidylserine decarboxylase (n-C12:0) (EC 4.1.1.65), encoded by psd [b4160].
- Glycerol 3-phosphate + Tetradecanoyl-phosphate (n-C14:0) + 1.23012 Probable glycerol-3-phosphate acyltransferase -> 1-tetradecanoyl-sn-glycerol 3-phosphate + H+ + Phosphate + flux forward coupling for R_APG3PAT140 in the cytosol. Acyl-phosphate:glycerol-3-phosphate acyltransferase (C14:0), encoded by plsY [b3059].
- Glycerol 3-phosphate + Tetradecanoyl-phosphate (n-C14:1) + 1.23012 Probable glycerol-3-phosphate acyltransferase -> 1-tetradec-7-enoyl-sn-glycerol 3-phosphate + H+ + Phosphate + flux forward coupling for R_APG3PAT141 in the cytosol. Acyl-phosphate:glycerol-3-phosphate acyltransferase (C14:1), encoded by plsY [b3059].
- Glycerol 3-phosphate + Octadecanoyl-phosphate (n-C18:1) + 1.23012 Probable glycerol-3-phosphate acyltransferase -> 1-octadec-11-enoyl-sn-glycerol 3-phosphate + H+ + Phosphate + flux forward coupling for R_APG3PAT181 in the cytosol. Acyl-phosphate:glycerol-3-phosphate acyltransferase (C18:1), encoded by plsY [b3059].
- Glycerol 3-phosphate + Hexadecanoyl-phosphate (n-C16:0) + 1.23012 Probable glycerol-3-phosphate acyltransferase -> 1-hexadecanoyl-sn-glycerol 3-phosphate + H+ + Phosphate + flux forward coupling for R_APG3PAT160 in the cytosol. Acyl-phosphate:glycerol-3-phosphate acyltransferase (C16:0), encoded by plsY [b3059].
- Glycerol 3-phosphate + Hexadecanoyl-phosphate (n-C16:1) + 1.23012 Probable glycerol-3-phosphate acyltransferase -> 1-hexadec-9-enoyl-sn-glycerol 3-phosphate + H+ + Phosphate + flux forward coupling for R_APG3PAT161 in the cytosol. Acyl-phosphate:glycerol-3-phosphate acyltransferase (C16:1), encoded by plsY [b3059].
- Glycerol 3-phosphate + Octadecanoyl-phosphate (n-C18:0) + 1.23012 Probable glycerol-3-phosphate acyltransferase -> 1-octadecanoyl-sn-glycerol 3-phosphate + H+ + Phosphate + flux forward coupling for R_APG3PAT180 in the cytosol. Acyl-phosphate:glycerol-3-phosphate acyltransferase (C18:0), encoded by plsY [b3059].